Pathway: Valine, leucine and isoleucine degradation - Enterobacter cloacae subsp. cloacae ATCC 13047
KEGG pathway enc00280
Organism: Enterobacter cloacae subsp. cloacae ATCC 13047 (Prokaryotes > Bacteria > Enterobacteria > Enterobacter)
The steps and any description are KEGG's general ones. This genome's genes are matched to them by orthology.
Class: Metabolism > Amino acid metabolism

Reactions
L-Leucine <=> 4-Methyl-2-oxopentanoate. L-Leucine + 2-Oxoglutarate <=> 4-Methyl-2-oxopentanoate + L-Glutamate (R01090, EC 2.6.1.42). Catalysed by branched-chain amino acid aminotransferase: ECL_05012.
Enzyme N6-(dihydrolipoyl)lysine => Enzyme N6-(lipoyl)lysine. Enzyme N6-(dihydrolipoyl)lysine + NAD+ <=> Enzyme N6-(lipoyl)lysine + NADH + H+ (R07618, EC 1.8.1.4). Catalysed by dihydrolipoyl dehydrogenase: lpd (ECL_00915).
2-Methylbut-2-enoyl-CoA => (2S,3S)-3-Hydroxy-2-methylbutanoyl-CoA. (2S,3S)-3-Hydroxy-2-methylbutanoyl-CoA <=> 2-Methylbut-2-enoyl-CoA + H2O (R04204, EC 4.2.1.17). Catalysed by enoyl-CoA hydratase: ECL_02148; 3-hydroxyacyl-CoA dehydrogenase / enoyl-CoA hydratase / 3-hydroxybutyryl-CoA epimerase: ECL_03682; 3-hydroxyacyl-CoA dehydrogenase / enoyl-CoA hydratase / 3-hydroxybutyryl-CoA epimerase / enoyl-CoA isomerase: ECL_04951.
(2S,3S)-3-Hydroxy-2-methylbutanoyl-CoA <=> 2-Methylacetoacetyl-CoA. (2S,3S)-3-Hydroxy-2-methylbutanoyl-CoA + NAD+ <=> 2-Methylacetoacetyl-CoA + NADH + H+ (R04203, EC 1.1.1.35). Catalysed by 3-hydroxyacyl-CoA dehydrogenase / enoyl-CoA hydratase / 3-hydroxybutyryl-CoA epimerase: ECL_03682; 3-hydroxyacyl-CoA dehydrogenase / enoyl-CoA hydratase / 3-hydroxybutyryl-CoA epimerase / enoyl-CoA isomerase: ECL_04951.
2-Methylacetoacetyl-CoA => Propanoyl-CoA + Acetyl-CoA. Propanoyl-CoA + Acetyl-CoA <=> CoA + 2-Methylacetoacetyl-CoA (R00927, EC 2.3.1.16). Catalysed by acetyl-CoA acyltransferase: ECL_03683, ECL_04952.
Acetyl-CoA <=> Acetoacetyl-CoA. 2 Acetyl-CoA <=> CoA + Acetoacetyl-CoA (R00238, EC 2.3.1.16, 2.3.1.9). Catalysed by acetyl-CoA C-acetyltransferase: ECL_02404, ECL_04179; acetyl-CoA acyltransferase: ECL_03683, ECL_04952.
2-Methylprop-2-enoyl-CoA => (S)-3-Hydroxyisobutyryl-CoA. 2-Methylprop-2-enoyl-CoA + H2O <=> (S)-3-Hydroxyisobutyryl-CoA (R04224, EC 4.2.1.17). Catalysed by enoyl-CoA hydratase: ECL_02148; 3-hydroxyacyl-CoA dehydrogenase / enoyl-CoA hydratase / 3-hydroxybutyryl-CoA epimerase: ECL_03682; 3-hydroxyacyl-CoA dehydrogenase / enoyl-CoA hydratase / 3-hydroxybutyryl-CoA epimerase / enoyl-CoA isomerase: ECL_04951.
(S)-Methylmalonate semialdehyde => Methylmalonate. (S)-Methylmalonate semialdehyde + NAD+ + H2O <=> Methylmalonate + NADH + H+ (R03869, EC 1.2.1.3). Catalysed by aldehyde dehydrogenase (NAD+): ECL_00728.
3-Methylcrotonyl-CoA <=> 3-Hydroxyisovaleryl-CoA. 3-Hydroxyisovaleryl-CoA <=> 3-Methylcrotonyl-CoA + H2O (R04137, EC 4.2.1.17). Catalysed by enoyl-CoA hydratase: ECL_02148; 3-hydroxyacyl-CoA dehydrogenase / enoyl-CoA hydratase / 3-hydroxybutyryl-CoA epimerase: ECL_03682; 3-hydroxyacyl-CoA dehydrogenase / enoyl-CoA hydratase / 3-hydroxybutyryl-CoA epimerase / enoyl-CoA isomerase: ECL_04951.
Acetoacetate <=> Acetoacetyl-CoA. Succinyl-CoA + Acetoacetate <=> Succinate + Acetoacetyl-CoA (R00410, EC 2.8.3.5). Catalysed by 3-oxoacid CoA-transferase subunit A: ECL_02402; 3-oxoacid CoA-transferase subunit B: ECL_02403.
L-Valine <=> 3-Methyl-2-oxobutanoic acid. L-Valine + 2-Oxoglutarate <=> 3-Methyl-2-oxobutanoic acid + L-Glutamate (R01214, EC 2.6.1.42). Catalysed by branched-chain amino acid aminotransferase: ECL_05012.
2-Methyl-3-oxopropanoate => Propanoyl-CoA. 2-Methyl-3-oxopropanoate + CoA + NAD+ <=> Propanoyl-CoA + CO2 + NADH + H+ (R00922, EC 1.2.1.27). Catalysed by malonate-semialdehyde dehydrogenase (acetylating) / methylmalonate-semialdehyde dehydrogenase: iolA (ECL_03809).
L-Isoleucine <=> (S)-3-Methyl-2-oxopentanoic acid. L-Isoleucine + 2-Oxoglutarate <=> (S)-3-Methyl-2-oxopentanoic acid + L-Glutamate (R02199, EC 2.6.1.42). Catalysed by branched-chain amino acid aminotransferase: ECL_05012.
